Transport in Streptococcus marmotae
Subsystem of 1825069.0 (lanl/friendlyNets), a genome-scale metabolic model of Streptococcus marmotae. It holds 99 reactions and 90 genes.
The model file names no subsystems; reactions are grouped by the subsystem or pathway that their identifiers have in BiGG, VMH, KEGG or MetaCyc, so a group may be only a fragment of its pathway.

1. nitrite transport in via proton symport, reversible (rxn05625_c0)
   H+ [extracellular space] + Nitrite [extracellular space] ⇌ Nitrite [cytosol] + H+ [cytosol]
   Genes: WP_067091503.1

2. hydrogenase (ubiquinone-8: 2 protons) (periplasm) (rxn08734_c0), EC 1.18.99.1
   H2 [cytosol] + Ubiquinone-8 [cytosol] + 2 H+ [cytosol] → Ubiquinol-8 [cytosol] + 2 H+ [extracellular space]
   Genes: WP_067089647.1

3. D-galactose transport via ABC system (rxn05162_c0)
   Galactose [extracellular space] + H2O [cytosol] + ATP [cytosol] → Galactose [cytosol] + ADP [cytosol] + Phosphate [cytosol] + H+ [cytosol]
   Genes: WP_067089433.1 or WP_067089424.1 or WP_067089428.1

4. L-methionine R-oxide transport via ABC system (rxn05614_c0)
   L-methionine R-oxide [extracellular space] + H2O [cytosol] + ATP [cytosol] → L-methionine R-oxide [cytosol] + ADP [cytosol] + Phosphate [cytosol] + H+ [cytosol]
   Genes: WP_154608336.1 and WP_067086412.1

5. Lead (Pb+2) ABC transporter (rxn10344_c0)
   Pb [cytosol] + H2O [cytosol] + ATP [cytosol] → Pb [extracellular space] + ADP [cytosol] + Phosphate [cytosol] + H+ [cytosol]
   Genes: WP_067088530.1 or WP_082815622.1

6. oligopeptide-transporting ATPase (rxn05542_c0), EC 3.6.3.23, 3.A.1.5.-
   L-alanylglycine [extracellular space] + H2O [cytosol] + ATP [cytosol] → L-alanylglycine [cytosol] + ADP [cytosol] + Phosphate [cytosol] + H+ [cytosol]
   Genes: WP_067088010.1

7. Dipeptide transport via ABC system (ala-thr) (rxn05545_c0), EC 3.A.1.5.-
   ala-L-Thr-L [extracellular space] + H2O [cytosol] + ATP [cytosol] → ala-L-Thr-L [cytosol] + ADP [cytosol] + Phosphate [cytosol] + H+ [cytosol]
   Genes: WP_067088010.1

8. Dipeptide transport via ABC system (ala-glu) (rxn05541_c0), EC 3.A.1.5.-
   ala-L-glu-L [extracellular space] + H2O [cytosol] + ATP [cytosol] → ala-L-glu-L [cytosol] + ADP [cytosol] + Phosphate [cytosol] + H+ [cytosol]
   Genes: WP_067088010.1

9. salicin transport via PEP:Pyr PTS (rxn05647_c0)
   Phosphoenolpyruvate [cytosol] + Salicin [extracellular space] ⇌ Salicin-6P [cytosol] + Pyruvate [cytosol]
   Genes: WP_067088739.1

10. D-glucosamine transport via PEP:Pyr PTS (rxn05569_c0)
   GLUM [extracellular space] + Phosphoenolpyruvate [cytosol] ⇌ D-Glucosamine phosphate [cytosol] + Pyruvate [cytosol]
   Genes: WP_067088739.1

11. D-fructose transport via PEP:Pyr PTS (rxn05560_c0)
   D-Fructose [extracellular space] + Phosphoenolpyruvate [cytosol] ⇌ D-fructose-1-phosphate [cytosol] + Pyruvate [cytosol]
   Genes: WP_067089738.1 or WP_067089738.1 or WP_067088739.1 or WP_067089738.1

12. mannitol transport via PEP:Pyr PTS (rxn05617_c0)
   D-Mannitol [extracellular space] + Phosphoenolpyruvate [cytosol] ⇌ D-mannitol-1-phosphate [cytosol] + Pyruvate [cytosol]
   Genes: WP_067088739.1

13. maltose transport via PEP:Pyr PTS (rxn05607_c0)
   Maltose [extracellular space] + Phosphoenolpyruvate [cytosol] ⇌ maltose-6-phosphate [cytosol] + Pyruvate [cytosol]
   Genes: WP_067091525.1 or WP_067091525.1 or WP_067088739.1 or WP_067091525.1

14. sucrose transport via PEP:Pyr PTS (rxn05655_c0)
   Sucrose [extracellular space] + Phosphoenolpyruvate [cytosol] ⇌ 6-Phosphosucrose [cytosol] + Pyruvate [cytosol]
   Genes: WP_067088739.1 or WP_067089629.1 or WP_067086617.1 or WP_067089629.1 or WP_067086617.1 or WP_067086617.1

15. Galactitol transport via PEP:Pyr PTS (rxn05567_c0)
   Dulcose [extracellular space] + Phosphoenolpyruvate [cytosol] ⇌ Galactitol 1-phosphate [cytosol] + Pyruvate [cytosol]
   Genes: WP_067088739.1

16. N-Acetyl-D-glucosamine transport via PEP:Pyr PTS (rxn05485_c0)
   N-Acetyl-D-glucosamine [extracellular space] + Phosphoenolpyruvate [cytosol] ⇌ Pyruvate [cytosol] + N-Acetyl-D-glucosamine 6-phosphate [cytosol]
   Genes: WP_067088739.1

17. arbutin transport via PEP:Pyr PTS (rxn05501_c0)
   Ursin [extracellular space] + Phosphoenolpyruvate [cytosol] ⇌ Arbutin-6P [cytosol] + Pyruvate [cytosol]
   Genes: WP_067088739.1

18. D-sorbitol transport via PEP:Pyr PTS (periplasm) (rxn09242_c0)
   Sorbitol [extracellular space] + Phosphoenolpyruvate [cytosol] ⇌ Sorbitol 6-phosphate [cytosol] + Pyruvate [cytosol]
   Genes: WP_067088739.1

19. D-mannose transport via PEP:Pyr PTS (rxn05610_c0)
   D-Mannose [extracellular space] + Phosphoenolpyruvate [cytosol] ⇌ D-mannose-6-phosphate [cytosol] + Pyruvate [cytosol]
   Genes: WP_067086550.1 or WP_067091384.1 or WP_067086547.1 or WP_067086547.1 or WP_067088739.1

20. D-glucose transport via PEP:Pyr PTS (rxn05226_c0)
   D-Glucose [extracellular space] + Phosphoenolpyruvate [cytosol] ⇌ Pyruvate [cytosol] + D-glucose-6-phosphate [cytosol]
   Genes: WP_067088479.1 or WP_067087873.1 or WP_067091525.1 or WP_067088739.1 or WP_067091525.1 or WP_067091525.1 or WP_067088737.1

21. trehalose transport via PEP:Pyr PTS (rxn02005_c0)
   TRHL [extracellular space] + Phosphoenolpyruvate [cytosol] ⇌ Trehalose 6-phosphate [cytosol] + Pyruvate [cytosol]
   Genes: WP_067088739.1

22. cellobiose transport via PEP:Pyr PTS (rxn05518_c0)
   CELB [extracellular space] + Phosphoenolpyruvate [cytosol] ⇌ Pyruvate [cytosol] + cellobiose 6-phoshate [cytosol]
   Genes: WP_067088047.1 or WP_067090545.1 or WP_067088501.1 or WP_067090548.1 or WP_067090552.1 or WP_067085772.1 or WP_067088506.1 or WP_067088500.1 or WP_067088048.1

23. Cadmium-translocating P-type ATPase (rxn05516_c0), EC 3.6.3.3, 3.6.3.46, 3.A.3.-.-
   Cd2+ [cytosol] + H2O [cytosol] + ATP [cytosol] → Cd2+ [extracellular space] + ADP [cytosol] + Phosphate [cytosol] + H+ [cytosol]
   Genes: WP_067088530.1 or WP_082815622.1

24. nonpolar-amino-acid-transporting ATPase (rxn05161_c0), EC 3.6.3.22
   L-Leucine [extracellular space] + H2O [cytosol] + ATP [cytosol] → L-Leucine [cytosol] + ADP [cytosol] + Phosphate [cytosol] + H+ [cytosol]
   Genes: WP_067085871.1 or WP_067085881.1 or WP_067085865.1 or WP_067085868.1 or WP_067085866.1

25. oligopeptide-transporting ATPase (rxn05539_c0), EC 3.6.3.23, 3.A.1.5.-
   Cys-Gly [extracellular space] + H2O [cytosol] + ATP [cytosol] → Cys-Gly [cytosol] + ADP [cytosol] + Phosphate [cytosol] + H+ [cytosol]
   Genes: WP_067088010.1

26. arginine/ornithine antiporter (periplasm) (rxn08153_c0)
   L-Arginine [extracellular space] + Ornithine [cytosol] ⇌ L-Arginine [cytosol] + Ornithine [extracellular space]
   Genes: WP_237334197.1 or WP_067087887.1

27. oligopeptide-transporting ATPase (rxn05535_c0), EC 3.6.3.23, 3.A.1.5.-
   Gly-Met [extracellular space] + H2O [cytosol] + ATP [cytosol] → Gly-Met [cytosol] + ADP [cytosol] + Phosphate [cytosol] + H+ [cytosol]
   Genes: WP_067088010.1

28. phosphate-transporting ATPase (rxn05145_c0), EC 3.6.3.27, 3.A.1.7.-, 7.3.2.1
   Phosphate [extracellular space] + H2O [cytosol] + ATP [cytosol] → ADP [cytosol] + 2 Phosphate [cytosol] + H+ [cytosol]
   Genes: WP_067089704.1 or WP_067089708.1 or WP_067088536.1 or WP_067086256.1 or WP_067088799.1 or WP_067087558.1 or WP_067090664.1 or WP_067090364.1 or WP_067088389.1 or WP_067091139.1 or WP_067090733.1 or WP_067088371.1 or WP_067089699.1 or WP_067089696.1 or WP_067091596.1

29. nonpolar-amino-acid-transporting ATPase (rxn05219_c0), EC 3.6.3.22
   L-Methionine [extracellular space] + H2O [cytosol] + ATP [cytosol] → ADP [cytosol] + Phosphate [cytosol] + L-Methionine [cytosol] + H+ [cytosol]
   Genes: WP_067086407.1 or (WP_154608336.1 and WP_067086412.1)

30. cytochrome oxidase bo3 (ubiquinol-8: 2.5 protons) (rxn10113_c0)
   0.5 O2 [cytosol] + 2.5 H+ [cytosol] + Ubiquinol-8 [cytosol] → H2O [cytosol] + 2.5 H+ [extracellular space] + Ubiquinone-8 [cytosol]
   Genes: WP_067089642.1 and WP_067089647.1

31. zinc transport via ABC system (rxn05150_c0), EC 3.A.1.15.-, 7.2.2.s
   Zn2+ [extracellular space] + H2O [cytosol] + ATP [cytosol] → Zn2+ [cytosol] + ADP [cytosol] + Phosphate [cytosol] + H+ [cytosol]
   Genes: WP_067087654.1 or WP_067087656.1 or WP_067087658.1

32. FE3t4 (rxn05292_c0)
   fe3 [extracellular space] → fe3 [cytosol]
   Genes: WP_067088275.1 and WP_067088277.1

33. oligopeptide-transporting ATPase (rxn05533_c0), EC 3.6.3.23, 3.A.1.5.-
   ala-L-asp-L [extracellular space] + H2O [cytosol] + ATP [cytosol] → ala-L-asp-L [cytosol] + ADP [cytosol] + Phosphate [cytosol] + H+ [cytosol]
   Genes: WP_067088010.1

34. Gly-Phe ABC transporters (rxn12850_c0), EC 3.A.1.5.-
   Gly-Phe [extracellular space] + H2O [cytosol] + ATP [cytosol] → ADP [cytosol] + Phosphate [cytosol] + H+ [cytosol] + Gly-Phe [cytosol]
   Genes: WP_067088010.1

35. spermidine transport via ABC system (rxn05175_c0), EC 3.6.3.31
   Spermidine [extracellular space] + H2O [cytosol] + ATP [cytosol] → Spermidine [cytosol] + ADP [cytosol] + Phosphate [cytosol] + H+ [cytosol]
   Genes: WP_067090382.1 or WP_067088243.1 or WP_067090388.1 or WP_067090378.1 or WP_067090385.1

36. D-methionine transport via ABC system (rxn05183_c0), EC 7.4.2.j
   D-Methionine [extracellular space] + H2O [cytosol] + ATP [cytosol] → D-Methionine [cytosol] + ADP [cytosol] + Phosphate [cytosol] + H+ [cytosol]
   Genes: WP_154608336.1 and WP_067086412.1

37. Butyro-betaine ABC transport (rxn05193_c0)
   Butyro-betaine [extracellular space] + H2O [cytosol] + ATP [cytosol] → Butyro-betaine [cytosol] + ADP [cytosol] + Phosphate [cytosol] + H+ [cytosol]
   Genes: WP_067088087.1 and WP_067088087.1 and WP_067088090.1

38. Gly-Cys ABC transporters (rxn12848_c0), EC 3.A.1.5.-
   Gly-Cys [extracellular space] + H2O [cytosol] + ATP [cytosol] → ADP [cytosol] + Phosphate [cytosol] + H+ [cytosol] + Gly-Cys [cytosol]
   Genes: WP_067088113.1 or WP_067088010.1 or WP_067088111.1

39. putrescine transport via ABC system (rxn05163_c0), EC 3.6.3.31
   Putrescine [extracellular space] + H2O [cytosol] + ATP [cytosol] → Putrescine [cytosol] + ADP [cytosol] + Phosphate [cytosol] + H+ [cytosol]
   Genes: WP_067090382.1 or WP_067088243.1 or WP_067090388.1 or WP_067090378.1 or WP_067090385.1

40. oligopeptide-transporting ATPase (rxn05547_c0), EC 3.6.3.23, 3.A.1.5.-
   Gly-Gln [extracellular space] + H2O [cytosol] + ATP [cytosol] → ADP [cytosol] + Phosphate [cytosol] + H+ [cytosol] + Gly-Gln [cytosol]
   Genes: WP_067088010.1

41. riboflavin transport in via proton symport (rxn05645_c0)
   Riboflavin [extracellular space] + H+ [extracellular space] ⇌ H+ [cytosol] + Riboflavin [cytosol]
   Genes: WP_067086273.1

42. iron (II) transport via diffusion (extracellular to periplasm) (rxn08475_c0)
   Fe2+ [cytosol] ⇌ Fe2+ [extracellular space]
   Genes: WP_067088279.1

43. Maltose-ABC transport (rxn05170_c0), EC 3.6.3.18, 3.6.3.19, 3.A.1.1.-
   H2O [cytosol] + ATP [cytosol] + Maltose [extracellular space] → ADP [cytosol] + Phosphate [cytosol] + H+ [cytosol] + Maltose [cytosol]
   Genes: WP_067087391.1 or WP_067087386.1 or WP_067087389.1

44. Glycine betaine transport via ABC system (rxn05181_c0), EC 3.A.1.12.-
   BET [extracellular space] + H2O [cytosol] + ATP [cytosol] → BET [cytosol] + ADP [cytosol] + Phosphate [cytosol] + H+ [cytosol]
   Genes: (WP_067088087.1 and WP_067088087.1 and WP_067088090.1) or WP_067088090.1

45. Gly-Try ABC transporters (rxn12851_c0), EC 3.A.1.5.-
   Gly-Tyr [extracellular space] + H2O [cytosol] + ATP [cytosol] → ADP [cytosol] + Phosphate [cytosol] + H+ [cytosol] + Gly-Tyr [cytosol]
   Genes: WP_067088010.1

46. Proton sodium antiport (rxn05209_c0)
   Na+ [extracellular space] + H+ [cytosol] ⇌ Na+ [cytosol] + H+ [extracellular space]
   Genes: WP_067088364.1 or WP_067088364.1

47. cobalt (Co+2) transport via diffusion (extracellular to periplasm) (rxn08241_c0)
   Co2+ [cytosol] ⇌ Co2+ [extracellular space]
   Genes: WP_067086643.1

48. arsenobetaine transport in via ABC system (rxn05504_c0)
   ARSENOBETAINE [extracellular space] + H2O [cytosol] + ATP [cytosol] → ARSENOBETAINE [cytosol] + ADP [cytosol] + Phosphate [cytosol] + H+ [cytosol]
   Genes: WP_067088087.1 and WP_067088087.1 and WP_067088090.1

49. L-methionine S-oxide transport via ABC system (rxn05613_c0)
   L-Methionine S-oxide [extracellular space] + H2O [cytosol] + ATP [cytosol] → ADP [cytosol] + Phosphate [cytosol] + H+ [cytosol] + L-Methionine S-oxide [cytosol]
   Genes: WP_154608336.1 and WP_067086412.1

50. Mercury (Hg+2) ABC transporter (periplasm) (rxn08715_c0)
   Hg2+ [cytosol] + H2O [cytosol] + ATP [cytosol] → Hg2+ [extracellular space] + ADP [cytosol] + Phosphate [cytosol] + H+ [cytosol]
   Genes: WP_067088530.1 or WP_082815622.1

51. oligopeptide-transporting ATPase (rxn05544_c0), EC 3.6.3.23, 3.A.1.5.-
   Ala-Leu [extracellular space] + H2O [cytosol] + ATP [cytosol] → ADP [cytosol] + Phosphate [cytosol] + H+ [cytosol] + Ala-Leu [cytosol]
   Genes: WP_067088010.1

52. oligopeptide-transporting ATPase (rxn05537_c0), EC 3.6.3.23
   gly-asp-L [extracellular space] + H2O [cytosol] + ATP [cytosol] → ADP [cytosol] + Phosphate [cytosol] + H+ [cytosol] + gly-asp-L [cytosol]
   Genes: WP_067088010.1

53. cytochrome oxidase bd (menaquinol-8: 2 protons) (periplasm) (rxn08287_c0)
   0.5 O2 [cytosol] + 2 H+ [cytosol] + Menaquinol 8 [cytosol] → H2O [cytosol] + 2 H+ [extracellular space] + Menaquinone 8 [cytosol]
   Genes: WP_067089647.1 or WP_067089642.1

54. Hypoxanthine ion-coupled transport (rxn05201_c0)
   HYXN [extracellular space] + H+ [extracellular space] ⇌ H+ [cytosol] + HYXN [cytosol]
   Genes: WP_067086542.1

55. Crotono-betaine ABC transport (rxn05192_c0)
   crotonobetaine [extracellular space] + H2O [cytosol] + ATP [cytosol] → crotonobetaine [cytosol] + ADP [cytosol] + Phosphate [cytosol] + H+ [cytosol]
   Genes: WP_067088087.1 and WP_067088087.1 and WP_067088090.1

56. Dipeptide transport via ABC system (gly-pro-L) (rxn05538_c0), EC 3.A.1.5.-
   gly-pro-L [extracellular space] + H2O [cytosol] + ATP [cytosol] → ADP [cytosol] + Phosphate [cytosol] + H+ [cytosol] + gly-pro-L [cytosol]
   Genes: WP_067088010.1

57. Gly-Leu ABC transporters (rxn12849_c0), EC 3.A.1.5.-
   Gly-Leu [extracellular space] + H2O [cytosol] + ATP [cytosol] → ADP [cytosol] + Phosphate [cytosol] + H+ [cytosol] + Gly-Leu [cytosol]
   Genes: WP_067088010.1

58. nonpolar-amino-acid-transporting ATPase (rxn05179_c0), EC 3.6.3.22
   L-Isoleucine [extracellular space] + H2O [cytosol] + ATP [cytosol] → ADP [cytosol] + Phosphate [cytosol] + H+ [cytosol] + L-Isoleucine [cytosol]
   Genes: WP_067085871.1 or WP_067085881.1 or WP_067085865.1 or WP_067085868.1 or WP_067085866.1

59. Biotin ABC transporter (rxn05223_c0)
   BIOT [extracellular space] + H2O [cytosol] + ATP [cytosol] → ADP [cytosol] + Phosphate [cytosol] + H+ [cytosol] + BIOT [cytosol]
   Genes: WP_067086056.1

60. ABC-type manganese permease complex (rxn05149_c0), EC 3.6.3.35, 3.A.1.15.-, 7.2.2.c
   Mn2+ [extracellular space] + H2O [cytosol] + ATP [cytosol] → Mn2+ [cytosol] + ADP [cytosol] + Phosphate [cytosol] + H+ [cytosol]
   Genes: WP_067091429.1 and WP_067087228.1 and WP_067087231.1

61. Dipeptide transport via ABC system (gly-glu) (rxn05534_c0)
   gly-glu-L [extracellular space] + H2O [cytosol] + ATP [cytosol] → ADP [cytosol] + Phosphate [cytosol] + H+ [cytosol] + gly-glu-L [cytosol]
   Genes: WP_067088010.1

62. oligopeptide-transporting ATPase (rxn05540_c0), EC 3.6.3.23, 3.A.1.5.-
   Ala-Gln [extracellular space] + H2O [cytosol] + ATP [cytosol] → ADP [cytosol] + Phosphate [cytosol] + H+ [cytosol] + Ala-Gln [cytosol]
   Genes: WP_067088010.1

63. Uracil permease (rxn05197_c0), EC 2.A.40.-.-
   Uracil [extracellular space] + H+ [extracellular space] ⇌ H+ [cytosol] + Uracil [cytosol]
   Genes: WP_067086850.1 or WP_067086850.1

64. ATP phosphohydrolase (polar-amino-acid-importing) (rxn05155_c0), EC 3.6.3.21, 7.4.2.1
   L-Glutamine [extracellular space] + H2O [cytosol] + ATP [cytosol] → ADP [cytosol] + Phosphate [cytosol] + L-Glutamine [cytosol] + H+ [cytosol]
   Genes: WP_067089445.1 or WP_067088350.1 or WP_067089448.1 or WP_067089448.1

65. Dipeptide transport via ABC system (met-ala) (rxn05536_c0), EC 3.A.1.5.-
   met-L-ala-L [extracellular space] + H2O [cytosol] + ATP [cytosol] → ADP [cytosol] + Phosphate [cytosol] + H+ [cytosol] + met-L-ala-L [cytosol]
   Genes: WP_067088010.1

66. nonpolar-amino-acid-transporting ATPase (rxn05168_c0), EC 3.6.3.22
   L-Valine [extracellular space] + H2O [cytosol] + ATP [cytosol] → ADP [cytosol] + Phosphate [cytosol] + H+ [cytosol] + L-Valine [cytosol]
   Genes: WP_067085871.1 or WP_067085881.1 or WP_067085865.1 or WP_067085868.1 or WP_067085866.1

67. Dipeptide transport via ABC system (gly-asn) (rxn05546_c0), EC 3.A.1.5.-
   gly-asn-L [extracellular space] + H2O [cytosol] + ATP [cytosol] → gly-asn-L [cytosol] + ADP [cytosol] + Phosphate [cytosol] + H+ [cytosol]
   Genes: WP_067088010.1

68. Potassium uptake (rxn05206_c0), EC 1.A.1.-.-
   K+ [extracellular space] ⇌ K+ [cytosol]
   Genes: WP_237334224.1

69. oligopeptide-transporting ATPase (rxn05543_c0), EC 3.6.3.23, 3.A.1.5.-
   Ala-His [extracellular space] + H2O [cytosol] + ATP [cytosol] → ADP [cytosol] + Phosphate [cytosol] + H+ [cytosol] + Ala-His [cytosol]
   Genes: WP_067088010.1

70. ATP phosphohydrolase (disaccharide-importing) (rxn18575_c0), EC 3.6.3.18
   H2O [cytosol] + ATP [cytosol] + Sucrose [extracellular space] → ADP [cytosol] + Phosphate [cytosol] + H+ [cytosol] + Sucrose [cytosol]
   Genes: WP_067087004.1 or WP_206281835.1 or WP_067087006.1

71. Chloride/proton antiport (rxn08233_c0)
   2 Cl- [extracellular space] + H+ [cytosol] ⇌ 2 Cl- [cytosol] + H+ [extracellular space]
   Genes: WP_067085765.1

72. TRANS-RXN-213.ce (rxn27362_c0)
   Oxalate [extracellular space] + Formate [cytosol] ⇌ Formate [extracellular space] + Oxalate [cytosol]
   Genes: WP_067090092.1

73. H2Ot5 (rxn05319_c0)
   H2O [cytosol] → H2O [extracellular space]

74. ATP phosphohydrolase (ferric-ion-transporting) (rxn05195_c0), EC 3.6.3.30, 7.2.2.e
   H2O [cytosol] + ATP [cytosol] + fe3 [extracellular space] → ADP [cytosol] + Phosphate [cytosol] + H+ [cytosol] + fe3 [cytosol]

75. O2 transport via diffusion (rxn05468_c0)
   O2 [extracellular space] ⇌ O2 [cytosol]

76. CO2 transporter via diffusion (rxn05467_c0)
   CO2 [extracellular space] ⇌ CO2 [cytosol]

77. ADNt2r (rxn05318_c0)
   H+ [extracellular space] + Adenosine [extracellular space] → H+ [cytosol] + Adenosine [cytosol]

78. CoA transporter (rxn10832_c0)
   CoA [extracellular space] → CoA [cytosol]

79. calcium transport in/out via proton antiporter (rxn05514_c0), EC 2.A.19.-.-
   Ca2+ [extracellular space] + H+ [cytosol] → Ca2+ [cytosol] + H+ [extracellular space]

80. NMN permease (periplasm) (rxn08995_c0)
   Nicotinamide ribonucleotide [extracellular space] → Nicotinamide ribonucleotide [cytosol]

81. Transport of 7,8-diaminononanoate, extracellular (rxn09689_c0)
   7-8-Diaminononanoate [cytosol] + H+ [cytosol] → H+ [extracellular space] + 7-8-Diaminononanoate [extracellular space]

82. Heme transport via ABC system (rxn05148_c0)
   H2O [cytosol] + ATP [cytosol] + Heme [extracellular space] → ADP [cytosol] + Phosphate [cytosol] + Heme [cytosol] + H+ [cytosol]

83. Thiamine transporter (rxn09657_c0)
   H+ [extracellular space] + Thiamin [extracellular space] → H+ [cytosol] + Thiamin [cytosol]

84. L-tryptophan transport in via proton symport (rxn05663_c0), EC 2.A.3.1.-
   L-Tryptophan [extracellular space] + H+ [extracellular space] → L-Tryptophan [cytosol] + H+ [cytosol]

85. NADP transporter (rxn13360_c0)
   NADP [extracellular space] → NADP [cytosol]

86. Transport of 8-amino-7-oxononanoate, extracellular (rxn09701_c0)
   H+ [extracellular space] + 8-Amino-7-oxononanoate [extracellular space] → H+ [cytosol] + 8-Amino-7-oxononanoate [cytosol]

87. Dinucleoside transport (dATP) (rxn12647_c0)
   dATP [extracellular space] → dATP [cytosol]

88. folate transport via proton simport (rxn05255_c0)
   H+ [extracellular space] + Folate [extracellular space] → H+ [cytosol] + Folate [cytosol]

89. 1,2 diacylglycerol transport via flipping (periplasm to cytoplasm, n-C18:0) (rxn07917_c0)
   1,2-Diacyl-sn-glycerol dioctadecanoyl [extracellular space] → 1,2-Diacyl-sn-glycerol dioctadecanoyl [cytosol]

90. Reduced glutathione via ABC system (periplasm) (rxn08676_c0), EC 7.4.2.i
   H2O [cytosol] + ATP [cytosol] + GSH [extracellular space] → ADP [cytosol] + Phosphate [cytosol] + GSH [cytosol] + H+ [cytosol]

91. TRANS-RXNBWI-115525 (rxn29260_c0)
   H+ [cytosol] + fe3 [extracellular space] → H+ [extracellular space] + fe3 [cytosol]

92. succinate transport via proton symport (2 H) (rxn10154_c0)
   Succinate [extracellular space] + 2 H+ [extracellular space] → Succinate [cytosol] + 2 H+ [cytosol]

93. Copper transport via ABC system (rxn10481_c0)
   Cu2+ [extracellular space] + H2O [cytosol] + ATP [cytosol] → Cu2+ [cytosol] + ADP [cytosol] + Phosphate [cytosol] + H+ [cytosol]
   Genes: WP_067088530.1 or WP_082815622.1

94. Copper-transporting ATPase (rxn05528_c0), EC 3.6.3.-, 3.6.3.4, 3.A.3.-.-
   H2O [cytosol] + ATP [cytosol] + Cu2+ [cytosol] → ADP [cytosol] + Phosphate [cytosol] + Cu2+ [extracellular space] + H+ [cytosol]
   Genes: WP_067088530.1 or WP_082815622.1

95. magnesium transport in/out via permease (no H+) (rxn05616_c0), EC 1.A.35.-.-
   Mg [cytosol] ⇌ Mg [extracellular space]
   Genes: WP_067086643.1

96. Mg2+-importing ATPase (rxn08924_c0), EC 3.6.3.2, 7.2.2.m
   H2O [cytosol] + ATP [cytosol] + Mg [extracellular space] → ADP [cytosol] + Phosphate [cytosol] + H+ [cytosol] + Mg [cytosol]

97. magnesium (Mg+2) transport in/out via proton antiport (periplasm) (rxn08921_c0)
   2 H+ [cytosol] + Mg [extracellular space] → 2 H+ [extracellular space] + Mg [cytosol]

98. cytochrome-aa oxidase (2 protons translocated) (rxn14424_c0)
   cytochrome-aa-red [cytosol] + 0.5 O2 [cytosol] + 4 H+ [cytosol] → cytochrome-aa-ox [cytosol] + H2O [cytosol] + 2 H+ [extracellular space]

99. cytochrome-aa reductase (menaquinol: 2 protons) (rxn14423_c0)
   Menaquinol 8 [cytosol] + cytochrome-aa-ox [cytosol] → 2 H+ [extracellular space] + Menaquinone 8 [cytosol] + cytochrome-aa-red [cytosol]

Genes: WP_067091503.1, WP_067089647.1, WP_067089433.1, WP_067089424.1, WP_067089428.1, WP_154608336.1, WP_067086412.1, WP_067088530.1, WP_082815622.1, WP_067088010.1, WP_067088739.1, WP_067089738.1, WP_067085871.1, WP_067085881.1, WP_067085865.1, WP_067085868.1, WP_067085866.1, WP_237334197.1, WP_067087887.1, WP_067091525.1, WP_067089704.1, WP_067089708.1, WP_067088536.1, WP_067086256.1, WP_067088799.1, WP_067087558.1, WP_067090664.1, WP_067090364.1, WP_067088389.1, WP_067091139.1, WP_067090733.1, WP_067088371.1, WP_067089699.1, WP_067089696.1, WP_067091596.1, WP_067086407.1, WP_067089642.1, WP_067087654.1, WP_067087656.1, WP_067087658.1, WP_067088275.1, WP_067088277.1, WP_067089629.1, WP_067086617.1, WP_067090382.1, WP_067088243.1, WP_067090388.1, WP_067090378.1, WP_067090385.1, WP_067088087.1, WP_067088090.1, WP_067088113.1, WP_067088111.1, WP_067086273.1, WP_067086550.1, WP_067091384.1, WP_067086547.1, WP_067088279.1, WP_067087391.1, WP_067087386.1, WP_067087389.1, WP_067088364.1, WP_067086643.1, WP_067088479.1, WP_067087873.1, WP_067088737.1, WP_067086542.1, WP_067086056.1, WP_067091429.1, WP_067087228.1, WP_067087231.1, WP_067086850.1, WP_067089445.1, WP_067088350.1, WP_067089448.1, WP_237334224.1, WP_067088047.1, WP_067090545.1, WP_067088501.1, WP_067090548.1, WP_067090552.1, WP_067085772.1, WP_067088506.1, WP_067088500.1, WP_067088048.1, WP_067087004.1, WP_206281835.1, WP_067087006.1, WP_067085765.1, WP_067090092.1